One subsystem of 4_Group3_ENRICHMENT (AuReMe/MeneVal), a genome-scale metabolic model of an organism or community that the file does not name: 4 reactions and 6 genes.
The model file names no subsystems; reactions are grouped by the subsystem or pathway that their identifiers have in BiGG, VMH, KEGG or MetaCyc, so a group may be only a fragment of its pathway.

reaction | equation | compartment | EC | gene rule | PMID
dTDP-6-deoxy-L-mannose:NADP+ 4-oxidoreductase | NADP+ + dTDP-β-L-rhamnose <=> NADPH + H+ + dTDP-4-dehydro-β-L-rhamnose | cytosol | - | (c4417) or (c1001) | -
Glucose-1-phosphate thymidylyltransferase | dTTP + H+ + α-D-glucopyranose 1-phosphate => diphosphate + dTDP-α-D-glucose | cytosol | - | (c4709) or (c2489) | -
dTDP-glucose 4,6-dehydratase | dTDP-α-D-glucose => dTDP-4-dehydro-6-deoxy-α-D-glucopyranose + H2O | cytosol | - | c4708 | -
dTDP-4-dehydro-6-deoxy-D-glucose 3,5-epimerase | dTDP-4-dehydro-6-deoxy-α-D-glucopyranose => dTDP-4-dehydro-β-L-rhamnose | cytosol | - | c2570 | -

Genes: c2570, c4417, c1001, c4708, c4709, c2489

Subsystem: dTDP-L-rhamnose biosynthesis